Organism: Homo sapiens
Category: Metabolic

## Description
A triglyceride (TG, triacylglycerol, TAG, or triacylglyceride) is an ester derived from glycerol and three fatty acids. Triglycerides are the main constituents of body fat in humans and other animals, as well as vegetable fat. They are also present in the blood to enable the bidirectional transference of adipose fat and blood glucose from the liver, and are a major component of human skin oils. (Wikipedia) De novo biosynthesis of triglycerides is also known as the phosphatidic acid pathway, and it is mainly associated with the liver and adipose tissue. All membrane-localized enzymes are coloured dark green in the image. First, dihydroxyacetone phosphate (or glycerone phosphate) from glycolysis is used by the cytosolic enzyme glycerol-3-phosphate dehydrogenase [NAD(+)] to synthesize sn-glycerol 3-phosphate. Second, the mitochondrial outer membrane enzyme glycerol-3-phosphate acyltransferase esterifies an acyl-group to the sn-1 position of sn-glycerol 3-phosphate to form 1-acyl-sn-glycerol 3-phosphate (lysophosphatidic acid or LPA). The next three steps are localized to the endoplasmic reticulum membrane. The enzyme 1-acyl-sn-glycerol-3-phosphate acyltransferase converts LPA into phosphatidic acid (1,2-diacyl-sn-glycerol 3-phosphate) by esterifying an acyl-group to the sn-2 position of the glycerol backbone. Next, magnesium-dependent phosphatidate phosphatase catalyzes the conversion of phosphatidic acid into diacylglycerol. Last, the enzyme diacylglycerol O-acyltransferase synthesizes triacylglycerol from diacylglycerol and a fatty acyl-CoA.

## Reactions
1. NADH + Dihydroxyacetone phosphate + Hydrogen Ion => NAD + Glycerol 3-phosphate; catalysed by Glycerol-3-phosphate dehydrogenase [NAD(+)], cytoplasmic (GPD1)
2. Isodocosanoyl-CoA + Glycerol 3-phosphate => Coenzyme A + LPA(i-22:0/0:0); catalysed by Glycerol-3-phosphate acyltransferase 1, mitochondrial (GPAM)
3. Nonadecanoyl-CoA + LPA(i-22:0/0:0) => Coenzyme A + PA(i-22:0/19:0); catalysed by 1-acyl-sn-glycerol-3-phosphate acyltransferase alpha (AGPAT1)
4. Water + PA(i-22:0/19:0) => DG(i-22:0/19:0/0:0) + Phosphate; catalysed by Phosphatidate phosphatase LPIN1 (LPIN1)
5. DG(i-22:0/19:0/0:0) + Pentadecanoyl-CoA => Coenzyme A + TG(i-22:0/19:0/15:0); catalysed by Diacylglycerol O-acyltransferase 1 (DGAT1)

## Linked pathways
Glycolysis via Dihydroxyacetone phosphate

## Proteins
Glycerol-3-phosphate acyltransferase 1, mitochondrial (GPAM, Q9HCL2); Glycerol-3-phosphate dehydrogenase [NAD(+)], cytoplasmic (GPD1, P21695); 1-acyl-sn-glycerol-3-phosphate acyltransferase alpha (AGPAT1, Q99943); Diacylglycerol O-acyltransferase 1 (DGAT1, O75907); Phosphatidate phosphatase LPIN1 (LPIN1, Q14693)

## Metabolites
Coenzyme A; DG(i-22:0/19:0/0:0); Dihydroxyacetone phosphate; Glycerol 3-phosphate; Hydrogen Ion; Isodocosanoyl-CoA; LPA(i-22:0/0:0); NAD; NADH; Nonadecanoyl-CoA; PA(i-22:0/19:0); Pentadecanoyl-CoA; Phosphate; TG(i-22:0/19:0/15:0); Water

## References
PMID 18238778, PMID 21873652, PMID 16214399, PMID 8944226, PMID 24549054, PMID 7772607, PMID 14702039, PMID 17974005

Pathway: De Novo Triacylglycerol Biosynthesis TG(i-22:0/19:0/15:0) (SMP0041815, PW042719)